# Metabolic pathways - Corynebacterium testudinoris (part 1 of 6)
KEGG pathway cted01100
Organism: Corynebacterium testudinoris (Prokaryotes > Bacteria > Actinomycetota > Corynebacterium)
Derived from the reference map by orthology, which does not show that the pathway is active here.
Class: Pathway map

## Fatty acid biosynthesis, elongation (module M00083, complete in this genome)
Step 1: Acetyl-[acyl-carrier protein] + Malonyl-[acyl-carrier protein] <=> Acetoacetyl-[acp]. Acetyl-[acyl-carrier protein] + Malonyl-[acyl-carrier protein] <=> Acetoacetyl-[acp] + CO2 + Acyl-carrier protein (R04355, EC 2.3.1.-). Catalysed by fatty acid synthase, bacteria type: CTEST_01520, CTEST_10665.
Step 2: Acetoacetyl-[acp] <=> (3R)-3-Hydroxybutanoyl-[acyl-carrier protein]. (3R)-3-Hydroxybutanoyl-[acyl-carrier protein] + NADP+ <=> Acetoacetyl-[acp] + NADPH + H+ (R04533, EC 2.3.1.-). Catalysed by fatty acid synthase, bacteria type: CTEST_01520, CTEST_10665.
Step 3: (3R)-3-Hydroxybutanoyl-[acyl-carrier protein] <=> But-2-enoyl-[acyl-carrier protein]. (3R)-3-Hydroxybutanoyl-[acyl-carrier protein] <=> But-2-enoyl-[acyl-carrier protein] + H2O (R04428, EC 2.3.1.-). Catalysed by fatty acid synthase, bacteria type: CTEST_01520, CTEST_10665.
Step 4: But-2-enoyl-[acyl-carrier protein] <=> Butyryl-[acp]. Butyryl-[acp] + NAD+ <=> But-2-enoyl-[acyl-carrier protein] + NADH + H+ (R04429, EC 2.3.1.-). Catalysed by fatty acid synthase, bacteria type: CTEST_01520, CTEST_10665.
Step 5: Butyryl-[acp] + Malonyl-[acyl-carrier protein] <=> 3-Oxohexanoyl-[acp]. Butyryl-[acp] + Malonyl-[acyl-carrier protein] <=> 3-Oxohexanoyl-[acp] + CO2 + Acyl-carrier protein (R04952, EC 2.3.1.-). Catalysed by fatty acid synthase, bacteria type: CTEST_01520, CTEST_10665.
Step 6: 3-Oxohexanoyl-[acp] <=> (3R)-3-Hydroxyhexanoyl-[acyl-carrier protein]. (3R)-3-Hydroxyhexanoyl-[acyl-carrier protein] + NADP+ <=> 3-Oxohexanoyl-[acp] + NADPH + H+ (R04953, EC 2.3.1.-). Catalysed by fatty acid synthase, bacteria type: CTEST_01520, CTEST_10665.
Step 7: (3R)-3-Hydroxyhexanoyl-[acyl-carrier protein] <=> trans-Hex-2-enoyl-[acp]. (3R)-3-Hydroxyhexanoyl-[acyl-carrier protein] <=> trans-Hex-2-enoyl-[acp] + H2O (R04954, EC 2.3.1.-). Catalysed by fatty acid synthase, bacteria type: CTEST_01520, CTEST_10665.
Step 8: trans-Hex-2-enoyl-[acp] <=> Hexanoyl-[acp]. Hexanoyl-[acp] + NAD+ <=> trans-Hex-2-enoyl-[acp] + NADH + H+ (R04955, EC 2.3.1.-). Catalysed by fatty acid synthase, bacteria type: CTEST_01520, CTEST_10665.
Step 9: Hexanoyl-[acp] + Malonyl-[acyl-carrier protein] <=> 3-Oxooctanoyl-[acp]. Hexanoyl-[acp] + Malonyl-[acyl-carrier protein] <=> 3-Oxooctanoyl-[acp] + CO2 + Acyl-carrier protein (R04957, EC 2.3.1.-). Catalysed by fatty acid synthase, bacteria type: CTEST_01520, CTEST_10665.
Step 10: 3-Oxooctanoyl-[acp] <=> (3R)-3-Hydroxyoctanoyl-[acyl-carrier protein]. (3R)-3-Hydroxyoctanoyl-[acyl-carrier protein] + NADP+ <=> 3-Oxooctanoyl-[acp] + NADPH + H+ (R04536, EC 2.3.1.-). Catalysed by fatty acid synthase, bacteria type: CTEST_01520, CTEST_10665.
Step 11: (3R)-3-Hydroxyoctanoyl-[acyl-carrier protein] <=> trans-Oct-2-enoyl-[acp]. (3R)-3-Hydroxyoctanoyl-[acyl-carrier protein] <=> trans-Oct-2-enoyl-[acp] + H2O (R04537, EC 2.3.1.-). Catalysed by fatty acid synthase, bacteria type: CTEST_01520, CTEST_10665.
Step 12: trans-Oct-2-enoyl-[acp] <=> Octanoyl-[acp]. Octanoyl-[acp] + NAD+ <=> trans-Oct-2-enoyl-[acp] + NADH + H+ (R04958, EC 2.3.1.-). Catalysed by fatty acid synthase, bacteria type: CTEST_01520, CTEST_10665.
Step 13: Octanoyl-[acp] + Malonyl-[acyl-carrier protein] <=> 3-Oxodecanoyl-[acp]. Octanoyl-[acp] + Malonyl-[acyl-carrier protein] <=> 3-Oxodecanoyl-[acp] + CO2 + Acyl-carrier protein (R04960, EC 2.3.1.-). Catalysed by fatty acid synthase, bacteria type: CTEST_01520, CTEST_10665.
Step 14: 3-Oxodecanoyl-[acp] <=> (3R)-3-Hydroxydecanoyl-[acyl-carrier protein]. (3R)-3-Hydroxydecanoyl-[acyl-carrier protein] + NADP+ <=> 3-Oxodecanoyl-[acp] + NADPH (R04534, EC 2.3.1.-). Catalysed by fatty acid synthase, bacteria type: CTEST_01520, CTEST_10665.
Step 15: (3R)-3-Hydroxydecanoyl-[acyl-carrier protein] <=> trans-Dec-2-enoyl-[acp]. (3R)-3-Hydroxydecanoyl-[acyl-carrier protein] <=> trans-Dec-2-enoyl-[acp] + H2O (R04535, EC 2.3.1.-). Catalysed by fatty acid synthase, bacteria type: CTEST_01520, CTEST_10665.
Step 16: trans-Dec-2-enoyl-[acp] <=> Decanoyl-[acp]. Decanoyl-[acp] + NAD+ <=> trans-Dec-2-enoyl-[acp] + NADH + H+ (R04961, EC 2.3.1.-). Catalysed by fatty acid synthase, bacteria type: CTEST_01520, CTEST_10665.
Step 17: Decanoyl-[acp] + Malonyl-[acyl-carrier protein] <=> 3-Oxododecanoyl-[acp]. Decanoyl-[acp] + Malonyl-[acyl-carrier protein] <=> 3-Oxododecanoyl-[acp] + CO2 + Acyl-carrier protein (R04963, EC 2.3.1.-). Catalysed by fatty acid synthase, bacteria type: CTEST_01520, CTEST_10665.
Step 18: 3-Oxododecanoyl-[acp] <=> (3R)-3-Hydroxydodecanoyl-[acyl-carrier protein]. (3R)-3-Hydroxydodecanoyl-[acyl-carrier protein] + NADP+ <=> 3-Oxododecanoyl-[acp] + NADPH + H+ (R04964, EC 2.3.1.-). Catalysed by fatty acid synthase, bacteria type: CTEST_01520, CTEST_10665.
Step 19: (3R)-3-Hydroxydodecanoyl-[acyl-carrier protein] <=> trans-Dodec-2-enoyl-[acp]. (3R)-3-Hydroxydodecanoyl-[acyl-carrier protein] <=> trans-Dodec-2-enoyl-[acp] + H2O (R04965, EC 2.3.1.-). Catalysed by fatty acid synthase, bacteria type: CTEST_01520, CTEST_10665.
Step 20: trans-Dodec-2-enoyl-[acp] <=> Dodecanoyl-[acyl-carrier protein]. Dodecanoyl-[acyl-carrier protein] + NAD+ <=> trans-Dodec-2-enoyl-[acp] + NADH + H+ (R04724, EC 2.3.1.-). Catalysed by fatty acid synthase, bacteria type: CTEST_01520, CTEST_10665.
Step 21: Dodecanoyl-[acyl-carrier protein] + Malonyl-[acyl-carrier protein] <=> 3-Oxotetradecanoyl-[acp]. Dodecanoyl-[acyl-carrier protein] + Malonyl-[acyl-carrier protein] <=> 3-Oxotetradecanoyl-[acp] + CO2 + Acyl-carrier protein (R04726, EC 2.3.1.-). Catalysed by fatty acid synthase, bacteria type: CTEST_01520, CTEST_10665.
Step 22: 3-Oxotetradecanoyl-[acp] <=> (3R)-3-Hydroxytetradecanoyl-[acyl-carrier protein]. (3R)-3-Hydroxytetradecanoyl-[acyl-carrier protein] + NADP+ <=> 3-Oxotetradecanoyl-[acp] + NADPH + H+ (R04566, EC 2.3.1.-). Catalysed by fatty acid synthase, bacteria type: CTEST_01520, CTEST_10665.
Step 23: (3R)-3-Hydroxytetradecanoyl-[acyl-carrier protein] <=> trans-Tetradec-2-enoyl-[acp]. (3R)-3-Hydroxytetradecanoyl-[acyl-carrier protein] <=> trans-Tetradec-2-enoyl-[acp] + H2O (R04568, EC 2.3.1.-). Catalysed by fatty acid synthase, bacteria type: CTEST_01520, CTEST_10665.
Step 24: trans-Tetradec-2-enoyl-[acp] <=> Tetradecanoyl-[acp]. Tetradecanoyl-[acp] + NAD+ <=> trans-Tetradec-2-enoyl-[acp] + NADH + H+ (R04966, EC 2.3.1.-). Catalysed by fatty acid synthase, bacteria type: CTEST_01520, CTEST_10665.
Step 25: Tetradecanoyl-[acp] + Malonyl-[acyl-carrier protein] <=> 3-Oxohexadecanoyl-[acp]. Tetradecanoyl-[acp] + Malonyl-[acyl-carrier protein] <=> 3-Oxohexadecanoyl-[acp] + CO2 + Acyl-carrier protein (R04968, EC 2.3.1.-). Catalysed by fatty acid synthase, bacteria type: CTEST_01520, CTEST_10665.
Step 26: 3-Oxohexadecanoyl-[acp] <=> (3R)-3-Hydroxypalmitoyl-[acyl-carrier protein]. (3R)-3-Hydroxypalmitoyl-[acyl-carrier protein] + NADP+ <=> 3-Oxohexadecanoyl-[acp] + NADPH + H+ (R04543, EC 2.3.1.-). Catalysed by fatty acid synthase, bacteria type: CTEST_01520, CTEST_10665.
Step 27: (3R)-3-Hydroxypalmitoyl-[acyl-carrier protein] <=> trans-Hexadec-2-enoyl-[acp]. (3R)-3-Hydroxypalmitoyl-[acyl-carrier protein] <=> trans-Hexadec-2-enoyl-[acp] + H2O (R04544, EC 2.3.1.-). Catalysed by fatty acid synthase, bacteria type: CTEST_01520, CTEST_10665.
Step 28: trans-Hexadec-2-enoyl-[acp] <=> Hexadecanoyl-[acp]. Hexadecanoyl-[acp] + NAD+ <=> trans-Hexadec-2-enoyl-[acp] + NADH + H+ (R04969, EC 2.3.1.-). Catalysed by fatty acid synthase, bacteria type: CTEST_01520, CTEST_10665.

## Citrate cycle (TCA cycle, Krebs cycle) (module M00009, complete in this genome)
Step 1: Acetyl-CoA + Oxaloacetate <=> Citrate. Citrate + CoA <=> Acetyl-CoA + H2O + Oxaloacetate (R00351, EC 2.3.3.1, 2.3.3.5). Catalysed by citrate synthase: gltA (CTEST_03550); 2-methylcitrate synthase: prpC2 (CTEST_02785).
Step 2: Citrate <=> Isocitrate. Citrate <=> cis-Aconitate + H2O (R01325, EC 4.2.1.3). Catalysed by aconitate hydratase A / 2-methylisocitrate dehydratase: acn (CTEST_06930), CTEST_13030. Then: Isocitrate <=> cis-Aconitate + H2O (R01900, EC 4.2.1.3). Catalysed by aconitate hydratase A / 2-methylisocitrate dehydratase: acn, CTEST_13030. Alternatively: Citrate <=> Isocitrate (R01324, EC 4.2.1.3). Catalysed by aconitate hydratase A / 2-methylisocitrate dehydratase: acn, CTEST_13030.
Step 3: Isocitrate <=> 2-Oxoglutarate. Isocitrate + NADP+ <=> Oxalosuccinate + NADPH + H+ (R01899, EC 1.1.1.42). Catalysed by isocitrate dehydrogenase: icd (CTEST_02655). Then: Oxalosuccinate <=> 2-Oxoglutarate + CO2 (R00268, EC 1.1.1.42). Catalysed by isocitrate dehydrogenase: icd. Alternatively: Isocitrate + NADP+ <=> 2-Oxoglutarate + CO2 + NADPH + H+ (R00267, EC 1.1.1.42). Catalysed by isocitrate dehydrogenase: icd.
Step 4: 2-Oxoglutarate + Enzyme N6-(lipoyl)lysine => [Dihydrolipoyllysine-residue succinyltransferase] S-succinyldihydrolipoyllysine. 2-Oxoglutarate + Thiamin diphosphate <=> 3-Carboxy-1-hydroxypropyl-ThPP + CO2 (R00621, EC 1.2.4.2). Catalysed by multifunctional 2-oxoglutarate metabolism enzyme: odhA (CTEST_04960). Then: 3-Carboxy-1-hydroxypropyl-ThPP + Enzyme N6-(lipoyl)lysine <=> [Dihydrolipoyllysine-residue succinyltransferase] S-succinyldihydrolipoyllysine + Thiamin diphosphate (R03316, EC 1.2.4.2). Catalysed by multifunctional 2-oxoglutarate metabolism enzyme: odhA. Alternatively: 2-Oxoglutarate + Enzyme N6-(lipoyl)lysine <=> [Dihydrolipoyllysine-residue succinyltransferase] S-succinyldihydrolipoyllysine + CO2 (R01700, EC 1.2.4.2). Catalysed by multifunctional 2-oxoglutarate metabolism enzyme: odhA.
Step 5: [Dihydrolipoyllysine-residue succinyltransferase] S-succinyldihydrolipoyllysine => Succinyl-CoA + Enzyme N6-(dihydrolipoyl)lysine. Succinyl-CoA + Enzyme N6-(dihydrolipoyl)lysine <=> CoA + [Dihydrolipoyllysine-residue succinyltransferase] S-succinyldihydrolipoyllysine (R02570, EC 2.3.1.61). Catalysed by multifunctional 2-oxoglutarate metabolism enzyme: odhA.
Step 6: Enzyme N6-(dihydrolipoyl)lysine <=> Enzyme N6-(lipoyl)lysine. Enzyme N6-(dihydrolipoyl)lysine + NAD+ <=> Enzyme N6-(lipoyl)lysine + NADH + H+ (R07618, EC 1.8.1.4). Catalysed by dihydrolipoyl dehydrogenase: lpd (CTEST_01445).
Step 7: Succinyl-CoA <=> Succinate. Succinyl-CoA + Acetate <=> Acetyl-CoA + Succinate (R10343, EC 2.8.3.18). Catalysed by succinyl-CoA:acetate CoA-transferase: cat1 (CTEST_11140).
Step 8: Succinate <=> Fumarate. Quinone + Succinate <=> Hydroquinone + Fumarate (R02164, EC 1.3.5.1). Catalysed by succinate dehydrogenase flavoprotein subunit: sdhA (CTEST_01460); succinate dehydrogenase iron-sulfur subunit: CTEST_01465; succinate dehydrogenase cytochrome b subunit: CTEST_01455.
Step 9: Fumarate <=> (S)-Malate. (S)-Malate <=> Fumarate + H2O (R01082, EC 4.2.1.2). Catalysed by fumarate hydratase, class II: fumC (CTEST_04420).
Step 10: (S)-Malate <=> Oxaloacetate. (S)-Malate + NAD+ <=> Oxaloacetate + NADH + H+ (R00342, EC 1.1.1.37). Catalysed by malate dehydrogenase: mdh (CTEST_09965). Alternatively: (S)-Malate + Quinone <=> Oxaloacetate + Hydroquinone (R00361, EC 1.1.5.4). Catalysed by malate dehydrogenase (quinone): mqo (CTEST_08180).

## Tetrahydrofolate biosynthesis, GTP => THF (module M00126, complete in this genome)
Step 1: GTP <=> Formamidopyrimidine nucleoside triphosphate. GTP + H2O <=> Formamidopyrimidine nucleoside triphosphate (R00428, EC 3.5.4.16). Catalysed by GTP cyclohydrolase IA: folE (CTEST_11695).
Step 2: Formamidopyrimidine nucleoside triphosphate <=> 2,5-Diaminopyrimidine nucleoside triphosphate. Formamidopyrimidine nucleoside triphosphate + H2O <=> 2,5-Diaminopyrimidine nucleoside triphosphate + Formate (R05046, EC 3.5.4.16). Catalysed by GTP cyclohydrolase IA: folE.
Step 3: 2,5-Diaminopyrimidine nucleoside triphosphate <=> 2,5-Diamino-6-(5'-triphosphoryl-3',4'-trihydroxy-2'-oxopentyl)-amino-4-oxopyrimidine (R05048, EC 3.5.4.16). Catalysed by GTP cyclohydrolase IA: folE.
Step 4: 2,5-Diamino-6-(5'-triphosphoryl-3',4'-trihydroxy-2'-oxopentyl)-amino-4-oxopyrimidine <=> 7,8-Dihydroneopterin 3'-triphosphate. 7,8-Dihydroneopterin 3'-triphosphate + H2O <=> 2,5-Diamino-6-(5'-triphosphoryl-3',4'-trihydroxy-2'-oxopentyl)-amino-4-oxopyrimidine (R04639, EC 3.5.4.16). Catalysed by GTP cyclohydrolase IA: folE.
Step 5: 7,8-Dihydroneopterin 3'-triphosphate <=> Dihydroneopterin phosphate. Reaction R04638. No gene is listed for this step.
Step 6: Dihydroneopterin phosphate <=> 7,8-Dihydroneopterin. Reaction R04621. No gene is listed for this step.
* Alternative to steps 5-6: 7,8-Dihydroneopterin 3'-triphosphate <=> 7,8-Dihydroneopterin. 7,8-Dihydroneopterin 3'-triphosphate + 3 H2O <=> 7,8-Dihydroneopterin + 3 Orthophosphate (R04620, EC 3.1.3.1). Catalysed by alkaline phosphatase D: pld (CTEST_12575).
Step 7: 7,8-Dihydroneopterin <=> 6-(Hydroxymethyl)-7,8-dihydropterin. 7,8-Dihydroneopterin <=> Glycolaldehyde + 6-(Hydroxymethyl)-7,8-dihydropterin (R03504, EC 4.1.2.25). Catalysed by 7,8-dihydroneopterin aldolase/epimerase/oxygenase: CTEST_11685.
Step 8: 6-(Hydroxymethyl)-7,8-dihydropterin <=> 6-Hydroxymethyl-7,8-dihydropterin diphosphate. ATP + 6-(Hydroxymethyl)-7,8-dihydropterin <=> AMP + 6-Hydroxymethyl-7,8-dihydropterin diphosphate (R03503, EC 2.7.6.3). Catalysed by 2-amino-4-hydroxy-6-hydroxymethyldihydropteridine diphosphokinase: folK (CTEST_11680).
Step 9: From the product of step 7: 6-(Hydroxymethyl)-7,8-dihydropterin <=> Dihydropteroate. 6-(Hydroxymethyl)-7,8-dihydropterin + 4-Aminobenzoate <=> Dihydropteroate + H2O (R03066, EC 2.5.1.15). Catalysed by dihydropteroate synthase: folP1 (CTEST_11690).
Step 10: From the product of step 8: 6-Hydroxymethyl-7,8-dihydropterin diphosphate <=> Dihydropteroate. 6-Hydroxymethyl-7,8-dihydropterin diphosphate + 4-Aminobenzoate <=> Diphosphate + Dihydropteroate (R03067, EC 2.5.1.15). Catalysed by dihydropteroate synthase: folP1.
Step 11: Dihydropteroate <=> Dihydrofolate. ATP + Dihydropteroate + L-Glutamate <=> ADP + Orthophosphate + Dihydrofolate (R02237, EC 6.3.2.12, 6.3.2.17). Catalysed by dihydrofolate synthase / folylpolyglutamate synthase: folC (CTEST_09940).
Step 12: Dihydrofolate <=> Tetrahydrofolate. Tetrahydrofolate + NAD+ <=> Dihydrofolate + NADH + H+ (R00936, EC 1.5.1.3). Catalysed by dihydrofolate reductase: folA (CTEST_03605). Alternatively: Tetrahydrofolate + NADP+ <=> Dihydrofolate + NADPH + H+ (R00939, EC 1.5.1.3). Catalysed by dihydrofolate reductase: folA.

## De novo purine biosynthesis, PRPP + glutamine => IMP (module M00048, complete in this genome)
Step 1: 5-Phospho-alpha-D-ribose 1-diphosphate + L-Glutamine <=> 5-Phosphoribosylamine. 5-Phosphoribosylamine + Diphosphate + L-Glutamate <=> L-Glutamine + 5-Phospho-alpha-D-ribose 1-diphosphate + H2O (R01072, EC 2.4.2.14). Catalysed by amidophosphoribosyltransferase: purF (CTEST_11215).
Step 2: 5-Phosphoribosylamine <=> 5'-Phosphoribosylglycinamide. ATP + 5-Phosphoribosylamine + Glycine <=> ADP + Orthophosphate + 5'-Phosphoribosylglycinamide (R04144, EC 6.3.4.13). Catalysed by phosphoribosylamine---glycine ligase: purD (CTEST_11305).
Step 3: 5'-Phosphoribosylglycinamide <=> 5'-Phosphoribosyl-N-formylglycinamide. 10-Formyltetrahydrofolate + 5'-Phosphoribosylglycinamide <=> Tetrahydrofolate + 5'-Phosphoribosyl-N-formylglycinamide (R04325, EC 2.1.2.2). Catalysed by phosphoribosylglycinamide formyltransferase 1: CTEST_03700. Alternatively: Formate + ATP + 5'-Phosphoribosylglycinamide <=> ADP + Orthophosphate + 5'-Phosphoribosyl-N-formylglycinamide (R06974, EC 6.3.1.21). Catalysed by phosphoribosylglycinamide formyltransferase 2: purT (CTEST_11930).
Step 4: 5'-Phosphoribosyl-N-formylglycinamide <=> 2-(Formamido)-N1-(5'-phosphoribosyl)acetamidine. ATP + 5'-Phosphoribosyl-N-formylglycinamide + L-Glutamine + H2O <=> ADP + Orthophosphate + 2-(Formamido)-N1-(5'-phosphoribosyl)acetamidine + L-Glutamate (R04463, EC 6.3.5.3). Catalysed by phosphoribosylformylglycinamidine synthase subunit PurS: CTEST_11265; phosphoribosylformylglycinamidine synthase subunit PurQ / glutaminase: purQ (CTEST_11260); phosphoribosylformylglycinamidine synthase subunit PurL: purL (CTEST_11255).
Step 5: 2-(Formamido)-N1-(5'-phosphoribosyl)acetamidine <=> Aminoimidazole ribotide. ATP + 2-(Formamido)-N1-(5'-phosphoribosyl)acetamidine <=> ADP + Orthophosphate + Aminoimidazole ribotide (R04208, EC 6.3.3.1). Catalysed by phosphoribosylformylglycinamidine cyclo-ligase: purM (CTEST_11210).
Step 6: Aminoimidazole ribotide <=> 5-Carboxyamino-1-(5-phospho-D-ribosyl)imidazole. ATP + Aminoimidazole ribotide + HCO3- <=> ADP + Orthophosphate + 5-Carboxyamino-1-(5-phospho-D-ribosyl)imidazole (R07404, EC 6.3.4.18). Catalysed by 5-(carboxyamino)imidazole ribonucleotide synthase: purK (CTEST_02865).
Step 7: 5-Carboxyamino-1-(5-phospho-D-ribosyl)imidazole <=> 1-(5-Phospho-D-ribosyl)-5-amino-4-imidazolecarboxylate (R07405, EC 5.4.99.18). Catalysed by 5-(carboxyamino)imidazole ribonucleotide mutase: purE (CTEST_02870).
Step 8: 1-(5-Phospho-D-ribosyl)-5-amino-4-imidazolecarboxylate <=> 1-(5'-Phosphoribosyl)-5-amino-4-(N-succinocarboxamide)-imidazole. ATP + 1-(5-Phospho-D-ribosyl)-5-amino-4-imidazolecarboxylate + L-Aspartate <=> ADP + Orthophosphate + 1-(5'-Phosphoribosyl)-5-amino-4-(N-succinocarboxamide)-imidazole (R04591, EC 6.3.2.6). Catalysed by phosphoribosylaminoimidazole-succinocarboxamide synthase: purC (CTEST_11290).
Step 9: 1-(5'-Phosphoribosyl)-5-amino-4-(N-succinocarboxamide)-imidazole <=> 1-(5'-Phosphoribosyl)-5-amino-4-imidazolecarboxamide. 1-(5'-Phosphoribosyl)-5-amino-4-(N-succinocarboxamide)-imidazole <=> Fumarate + 1-(5'-Phosphoribosyl)-5-amino-4-imidazolecarboxamide (R04559, EC 4.3.2.2). Catalysed by adenylosuccinate lyase: CTEST_11295.
Step 10: 1-(5'-Phosphoribosyl)-5-amino-4-imidazolecarboxamide <=> 1-(5'-Phosphoribosyl)-5-formamido-4-imidazolecarboxamide. 10-Formyltetrahydrofolate + 1-(5'-Phosphoribosyl)-5-amino-4-imidazolecarboxamide <=> Tetrahydrofolate + 1-(5'-Phosphoribosyl)-5-formamido-4-imidazolecarboxamide (R04560, EC 2.1.2.3). Catalysed by phosphoribosylaminoimidazolecarboxamide formyltransferase / IMP cyclohydrolase: purH (CTEST_03705).
Step 11: 1-(5'-Phosphoribosyl)-5-formamido-4-imidazolecarboxamide <=> IMP. IMP + H2O <=> 1-(5'-Phosphoribosyl)-5-formamido-4-imidazolecarboxamide (R01127, EC 3.5.4.10). Catalysed by phosphoribosylaminoimidazolecarboxamide formyltransferase / IMP cyclohydrolase: purH.

## Pentose phosphate pathway (Pentose phosphate cycle) (module M00004, complete in this genome)
Step 1: beta-D-Glucose 6-phosphate <=> D-Glucono-1,5-lactone 6-phosphate. beta-D-Glucose 6-phosphate + NADP+ <=> D-Glucono-1,5-lactone 6-phosphate + NADPH + H+ (R02736, EC 1.1.1.363, 1.1.1.49). Catalysed by glucose-6-phosphate 1-dehydrogenase: zwf (CTEST_07065). Alternatively: beta-D-Glucose 6-phosphate + NAD+ <=> D-Glucono-1,5-lactone 6-phosphate + NADH + H+ (R10907, EC 1.1.1.363). Catalysed by glucose-6-phosphate 1-dehydrogenase: zwf.
Step 2: D-Glucono-1,5-lactone 6-phosphate <=> 6-Phospho-D-gluconate. D-Glucono-1,5-lactone 6-phosphate + H2O <=> 6-Phospho-D-gluconate (R02035, EC 3.1.1.31). Catalysed by 6-phosphogluconolactonase: pgl (CTEST_07075).
Step 3: 6-Phospho-D-gluconate <=> D-Ribulose 5-phosphate. 6-Phospho-D-gluconate + NADP+ <=> D-Ribulose 5-phosphate + CO2 + NADPH + H+ (R01528, EC 1.1.1.44). Catalysed by 6-phosphogluconate dehydrogenase: CTEST_06435. Alternatively: 6-Phospho-D-gluconate + NAD+ <=> D-Ribulose 5-phosphate + CO2 + NADH + H+ (R10221, EC 1.1.1.343). Catalysed by 6-phosphogluconate dehydrogenase: CTEST_06435.
Step 4: D-Ribulose 5-phosphate <=> D-Xylulose 5-phosphate (R01529, EC 5.1.3.1). Catalysed by ribulose-phosphate 3-epimerase: rpe (CTEST_07155).
Step 5: From the product of step 3: D-Ribulose 5-phosphate <=> D-Ribose 5-phosphate. D-Ribose 5-phosphate <=> D-Ribulose 5-phosphate (R01056, EC 5.3.1.6). Catalysed by ribose 5-phosphate isomerase B: rpiB (CTEST_10330).
Step 6: D-Ribose 5-phosphate + D-Xylulose 5-phosphate <=> Sedoheptulose 7-phosphate + D-Glyceraldehyde 3-phosphate. Sedoheptulose 7-phosphate + D-Glyceraldehyde 3-phosphate <=> D-Ribose 5-phosphate + D-Xylulose 5-phosphate (R01641, EC 2.2.1.1). Catalysed by transketolase: tkt (CTEST_07055).
Step 7: Sedoheptulose 7-phosphate + D-Glyceraldehyde 3-phosphate <=> D-Erythrose 4-phosphate + D-Fructose 6-phosphate (R08575, EC 2.2.1.2). Catalysed by transaldolase: tal (CTEST_07060).
Step 8: D-Erythrose 4-phosphate + D-Xylulose 5-phosphate <=> D-Fructose 6-phosphate + D-Glyceraldehyde 3-phosphate. D-Fructose 6-phosphate + D-Glyceraldehyde 3-phosphate <=> D-Erythrose 4-phosphate + D-Xylulose 5-phosphate (R01067, EC 2.2.1.1). Catalysed by transketolase: tkt.
Step 9: D-Fructose 6-phosphate <=> alpha-D-Glucose 6-phosphate. alpha-D-Glucose 6-phosphate <=> D-Fructose 6-phosphate (R13199, EC 5.3.1.9). Catalysed by glucose-6-phosphate isomerase: pgi (CTEST_03650).
Step 10: alpha-D-Glucose 6-phosphate <=> beta-D-Glucose 6-phosphate (R02739, EC 5.1.3.15, 5.3.1.9). Catalysed by glucose-6-phosphate 1-epimerase: CTEST_09745; glucose-6-phosphate isomerase: pgi.

## Valine/isoleucine biosynthesis, pyruvate => valine / 2-oxobutanoate => isoleucine (module M00019, complete in this genome)
Step 1: Pyruvate <=> (S)-2-Acetolactate. (S)-2-Acetolactate + CO2 <=> 2 Pyruvate (R00226, EC 2.2.1.6). Catalysed by acetolactate synthase I/II/III large subunit: ilvB (CTEST_05625); acetolactate synthase I/III small subunit: ilvH (CTEST_05630).
Step 2: (S)-2-Acetolactate <=> 3-Hydroxy-3-methyl-2-oxobutanoic acid (R05071, EC 1.1.1.86). Catalysed by ketol-acid reductoisomerase: ilvC (CTEST_05635).
Step 3: 3-Hydroxy-3-methyl-2-oxobutanoic acid => (R)-2,3-Dihydroxy-3-methylbutanoate. (R)-2,3-Dihydroxy-3-methylbutanoate + NADP+ <=> 3-Hydroxy-3-methyl-2-oxobutanoic acid + NADPH + H+ (R04440, EC 1.1.1.86). Catalysed by ketol-acid reductoisomerase: ilvC.
* Alternative to steps 2-3: (S)-2-Acetolactate => (R)-2,3-Dihydroxy-3-methylbutanoate. (R)-2,3-Dihydroxy-3-methylbutanoate + NADP+ <=> (S)-2-Acetolactate + NADPH + H+ (R04439, EC 1.1.1.86). Catalysed by ketol-acid reductoisomerase: ilvC.
Step 4: (R)-2,3-Dihydroxy-3-methylbutanoate <=> 3-Methyl-2-oxobutanoic acid. (R)-2,3-Dihydroxy-3-methylbutanoate <=> 3-Methyl-2-oxobutanoic acid + H2O (R04441, EC 4.2.1.9). Catalysed by dihydroxy-acid dehydratase: ilvD (CTEST_05610).
Step 5: 3-Methyl-2-oxobutanoic acid <=> L-Valine. L-Valine + 2-Oxoglutarate <=> 3-Methyl-2-oxobutanoic acid + L-Glutamate (R01214, EC 2.6.1.42). Catalysed by branched-chain amino acid aminotransferase: ilvE (CTEST_09120).
Step 6: New starting compound: 2-Oxobutanoate <=> (S)-2-Aceto-2-hydroxybutanoate. Pyruvate + 2-Oxobutanoate <=> (S)-2-Aceto-2-hydroxybutanoate + CO2 (R08648, EC 2.2.1.6). Catalysed by acetolactate synthase I/II/III large subunit: ilvB; acetolactate synthase I/III small subunit: ilvH.
Step 7: (S)-2-Aceto-2-hydroxybutanoate <=> (R)-3-Hydroxy-3-methyl-2-oxopentanoate (R05069, EC 1.1.1.86). Catalysed by ketol-acid reductoisomerase: ilvC.
Step 8: (R)-3-Hydroxy-3-methyl-2-oxopentanoate => (R)-2,3-Dihydroxy-3-methylpentanoate. (R)-2,3-Dihydroxy-3-methylpentanoate + NADP+ <=> (R)-3-Hydroxy-3-methyl-2-oxopentanoate + NADPH + H+ (R05068, EC 1.1.1.86). Catalysed by ketol-acid reductoisomerase: ilvC.
Step 9: (R)-2,3-Dihydroxy-3-methylpentanoate <=> (S)-3-Methyl-2-oxopentanoic acid. (R)-2,3-Dihydroxy-3-methylpentanoate <=> (S)-3-Methyl-2-oxopentanoic acid + H2O (R05070, EC 4.2.1.9). Catalysed by dihydroxy-acid dehydratase: ilvD.
Step 10: (S)-3-Methyl-2-oxopentanoic acid <=> L-Isoleucine. L-Isoleucine + 2-Oxoglutarate <=> (S)-3-Methyl-2-oxopentanoic acid + L-Glutamate (R02199, EC 2.6.1.42). Catalysed by branched-chain amino acid aminotransferase: ilvE.

## Glycolysis (Embden-Meyerhof pathway), glucose => pyruvate (module M00001, complete in this genome)
Step 1: alpha-D-Glucose <=> alpha-D-Glucose 6-phosphate. ATP + alpha-D-Glucose <=> ADP + alpha-D-Glucose 6-phosphate (R01786, EC 2.7.1.2). Catalysed by glucokinase: glkA (CTEST_09045), CTEST_11465. Alternatively: Polyphosphate + alpha-D-Glucose <=> Polyphosphate + alpha-D-Glucose 6-phosphate (R02189, EC 2.7.1.63). Catalysed by polyphosphate glucokinase: ppgK (CTEST_07635).
Step 2: alpha-D-Glucose 6-phosphate <=> D-Fructose 6-phosphate. Reaction R13199 (pgi), as in step 9 of module M00004.
Step 3: D-Fructose 6-phosphate <=> D-Fructose 1,6-bisphosphate. ATP + D-Fructose 6-phosphate <=> ADP + D-Fructose 1,6-bisphosphate (R00756, EC 2.7.1.11). Catalysed by ATP-dependent phosphofructokinase / diphosphate-dependent phosphofructokinase: pfkA (CTEST_05550).
Step 4: D-Fructose 1,6-bisphosphate <=> Glycerone phosphate + D-Glyceraldehyde 3-phosphate (R01068, EC 4.1.2.13). Catalysed by fructose-bisphosphate aldolase, class II: fba (CTEST_11955).
Step 5: Glycerone phosphate <=> D-Glyceraldehyde 3-phosphate. D-Glyceraldehyde 3-phosphate <=> Glycerone phosphate (R01015, EC 5.3.1.1). Catalysed by triosephosphate isomerase (TIM): tpiA (CTEST_07095).
Step 6: D-Glyceraldehyde 3-phosphate <=> 3-Phospho-D-glyceroyl phosphate. D-Glyceraldehyde 3-phosphate + Orthophosphate + NAD+ <=> 3-Phospho-D-glyceroyl phosphate + NADH + H+ (R01061, EC 1.2.1.12). Catalysed by glyceraldehyde 3-phosphate dehydrogenase (phosphorylating): gapB (CTEST_04130), gap (CTEST_07105).
Step 7: 3-Phospho-D-glyceroyl phosphate <=> 3-Phospho-D-glycerate. ATP + 3-Phospho-D-glycerate <=> ADP + 3-Phospho-D-glyceroyl phosphate (R01512, EC 2.7.2.3). Catalysed by phosphoglycerate kinase: pgk (CTEST_07100).
Step 8: 3-Phospho-D-glycerate <=> 2-Phospho-D-glycerate. 2-Phospho-D-glycerate <=> 3-Phospho-D-glycerate (R01518, EC 5.4.2.11). Catalysed by 2,3-bisphosphoglycerate-dependent phosphoglycerate mutase: gpmA (CTEST_01570).
Step 9: 2-Phospho-D-glycerate <=> Phosphoenolpyruvate. 2-Phospho-D-glycerate <=> Phosphoenolpyruvate + H2O (R00658, EC 4.2.1.11). Catalysed by enolase 1/2/3: eno (CTEST_04245).
Step 10: Phosphoenolpyruvate <=> Pyruvate. ATP + Pyruvate <=> ADP + Phosphoenolpyruvate (R00200, EC 2.7.1.40). Catalysed by pyruvate kinase: pyk (CTEST_08650), CTEST_12515.

## Histidine biosynthesis, PRPP => histidine (module M00026, complete in this genome)
Step 1: 5-Phospho-alpha-D-ribose 1-diphosphate <=> 1-(5-Phospho-D-ribosyl)-ATP. 1-(5-Phospho-D-ribosyl)-ATP + Diphosphate <=> ATP + 5-Phospho-alpha-D-ribose 1-diphosphate (R01071, EC 2.4.2.17). Catalysed by ATP phosphoribosyltransferase: hisG (CTEST_06670).
Step 2: 1-(5-Phospho-D-ribosyl)-ATP <=> Phosphoribosyl-AMP. 1-(5-Phospho-D-ribosyl)-ATP + H2O <=> Phosphoribosyl-AMP + Diphosphate (R04035, EC 3.6.1.31). Catalysed by phosphoribosyl-ATP pyrophosphohydrolase: CTEST_06675.
Step 3: Phosphoribosyl-AMP <=> 5-(5-Phospho-D-ribosylaminoformimino)-1-(5-phosphoribosyl)-imidazole-4-carboxamide. Phosphoribosyl-AMP + H2O <=> 5-(5-Phospho-D-ribosylaminoformimino)-1-(5-phosphoribosyl)-imidazole-4-carboxamide (R04037, EC 3.5.4.19). Catalysed by phosphoribosyl-AMP cyclohydrolase: hisI (CTEST_08670).
Step 4: 5-(5-Phospho-D-ribosylaminoformimino)-1-(5-phosphoribosyl)-imidazole-4-carboxamide <=> N-(5'-Phospho-D-1'-ribulosylformimino)-5-amino-1-(5''-phospho-D-ribosyl)-4-imidazolecarboxamide (R04640, EC 5.3.1.16). Catalysed by phosphoribosyl isomerase A: hisA (CTEST_08685).
Step 5: N-(5'-Phospho-D-1'-ribulosylformimino)-5-amino-1-(5''-phospho-D-ribosyl)-4-imidazolecarboxamide <=> D-erythro-1-(Imidazol-4-yl)glycerol 3-phosphate. N-(5'-Phospho-D-1'-ribulosylformimino)-5-amino-1-(5''-phospho-D-ribosyl)-4-imidazolecarboxamide + L-Glutamine <=> D-erythro-1-(Imidazol-4-yl)glycerol 3-phosphate + 1-(5'-Phosphoribosyl)-5-amino-4-imidazolecarboxamide + L-Glutamate (R04558, EC 4.3.2.10). Catalysed by imidazole glycerol-phosphate synthase subunit HisF: hisF (CTEST_08675); imidazole glycerol-phosphate synthase subunit HisH: hisH (CTEST_08690).
Step 6: D-erythro-1-(Imidazol-4-yl)glycerol 3-phosphate <=> 3-(Imidazol-4-yl)-2-oxopropyl phosphate. D-erythro-1-(Imidazol-4-yl)glycerol 3-phosphate <=> 3-(Imidazol-4-yl)-2-oxopropyl phosphate + H2O (R03457, EC 4.2.1.19). Catalysed by imidazoleglycerol-phosphate dehydratase: hisB (CTEST_08710).
Step 7: 3-(Imidazol-4-yl)-2-oxopropyl phosphate <=> L-Histidinol phosphate. L-Histidinol phosphate + 2-Oxoglutarate <=> 3-(Imidazol-4-yl)-2-oxopropyl phosphate + L-Glutamate (R03243, EC 2.6.1.9). Catalysed by histidinol-phosphate aminotransferase: pat (CTEST_00825), hisC (CTEST_08715).
Step 8: L-Histidinol phosphate <=> L-Histidinol. L-Histidinol phosphate + H2O <=> L-Histidinol + Orthophosphate (R03013, EC 3.1.3.15). Catalysed by histidinol-phosphatase: hisN (CTEST_03340).
Step 9: L-Histidinol <=> L-Histidinal. L-Histidinol + NAD+ <=> L-Histidinal + NADH + H+ (R03012, EC 1.1.1.23). Catalysed by histidinol dehydrogenase: hisD (CTEST_08720).
Step 10: L-Histidinal <=> L-Histidine. L-Histidinal + H2O + NAD+ <=> L-Histidine + NADH + H+ (R01163, EC 1.1.1.23). Catalysed by histidinol dehydrogenase: hisD.

## Lysine biosynthesis, succinyl-DAP pathway, aspartate => lysine (module M00016, complete in this genome)
Step 1: L-Aspartate <=> 4-Phospho-L-aspartate. ATP + L-Aspartate <=> ADP + 4-Phospho-L-aspartate (R00480, EC 2.7.2.4). Catalysed by aspartate kinase: lysC (CTEST_01060).
Step 2: 4-Phospho-L-aspartate <=> L-Aspartate 4-semialdehyde. L-Aspartate 4-semialdehyde + Orthophosphate + NADP+ <=> 4-Phospho-L-aspartate + NADPH + H+ (R02291, EC 1.2.1.11). Catalysed by aspartate-semialdehyde dehydrogenase: asd (CTEST_01065).
